# De Novo Triacylglycerol Biosynthesis TG(22:0/18:0/20:0) (PW160172)

Organism: Bos taurus
Category: Metabolic
Propagated by homology from PW027475

## Reactions among these elements
1. Dihydroxyacetone phosphate + NADH => Glycerol 3-phosphate + NAD; enzyme: Glycerol-3-phosphate dehydrogenase [NAD(+)], cytoplasmic (GPD1)
2. Docosanoyl-CoA + Glycerol 3-phosphate => Coenzyme A + LysoPA(22:0/0:0); enzyme: Glycerol-3-phosphate acyltransferase (GNPAT)
3. LysoPA(22:0/0:0) + Stearoyl-CoA => Coenzyme A + PA(22:0/18:0); enzyme: 1-Acyl-sn-glycerol-3-phosphate acyltransferase (AGPAT1)
4. PA(22:0/18:0) + Water => DG(22:0/18:0/0:0) + Phosphate; enzyme: Phosphatidate phosphatase
5. DG(22:0/18:0/0:0) + Eicosanoyl-CoA => TG(22:0/18:0/20:0) + Coenzyme A; enzyme: Diacylglycerol O-acyltransferase

## Proteins
Glycerol-3-phosphate dehydrogenase [NAD(+)], cytoplasmic (GPD1, Q5EA88)

## Metabolites
Coenzyme A; DG(22:0/18:0/0:0); Dihydroxyacetone phosphate; Docosanoyl-CoA; Eicosanoyl-CoA; Glycerol 3-phosphate; Hydrogen Ion; LysoPA(22:0/0:0); NAD; NADH; PA(22:0/18:0); Phosphate; Stearoyl-CoA; TG(22:0/18:0/20:0); Water

## Description
A triglyceride (TG, triacylglycerol, TAG, or triacylglyceride) is an ester derived from glycerol and three fatty acids. Triglycerides are the main constituents of body fat in humans and other animals, as well as vegetable fat. They are also present in the blood to enable the bidirectional transference of adipose fat and blood glucose from the liver, and are a major component of human skin oils. (Wikipedia) De novo biosynthesis of triglycerides is also known as the phosphatidic acid pathway, and it is mainly associated with the liver and adipose tissue. All membrane-localized enzymes are coloured dark green in the image. First, dihydroxyacetone phosphate (or glycerone phosphate) from glycolysis is used by the cytosolic enzyme glycerol-3-phosphate dehydrogenase [NAD(+)] to synthesize sn-glycerol 3-phosphate. Second, the mitochondrial outer membrane enzyme glycerol-3-phosphate acyltransferase esterifies an acyl-group to the sn-1 position of sn-glycerol 3-phosphate to form 1-acyl-sn-glycerol 3-phosphate (lysophosphatidic acid or LPA). The next three steps are localized to the endoplasmic reticulum membrane. The enzyme 1-acyl-sn-glycerol-3-phosphate acyltransferase converts LPA into phosphatidic acid (1,2-diacyl-sn-glycerol 3-phosphate) by esterifying an acyl-group to the sn-2 position of the glycerol backbone. Next, magnesium-dependent phosphatidate phosphatase catalyzes the conversion of phosphatidic acid into diacylglycerol. Last, the enzyme diacylglycerol O-acyltransferase synthesizes triacylglycerol from diacylglycerol and a fatty acyl-CoA.